Mycoplasmoidaceae_MAG_05__testmultiplegenomes_RAST_fbamodel_SEED_model (TheMEMOLab/SalmonMicrobialGenomeAtlas_SMGA): Transport
Organism: an organism or community that the file does not name
108 reactions and 17 genes.
The model file names no subsystems; reactions are grouped by the subsystem or pathway that their identifiers have in BiGG, VMH, KEGG or MetaCyc, so a group may be only a fragment of its pathway.

reaction | equation | compartment | EC | gene rule | PMID
phosphate transporting ATPase | H2O [cytosol_0] + ATP [cytosol_0] + Phosphate [extracellular_0] => ADP [cytosol_0] + 2 Phosphate [cytosol_0] + H+ [cytosol_0] | several | 3.6.3.27, 3.A.1.7.-, 7.3.2.1 | (Mycoplasmoidaceae_MAG_05__testmultiplegenomes.RAST.CDS.384 and Mycoplasmoidaceae_MAG_05__testmultiplegenomes.RAST.CDS.384) or Mycoplasmoidaceae_MAG_05__testmultiplegenomes.RAST.CDS.385 or (Mycoplasmoidaceae_MAG_05__testmultiplegenomes.RAST.CDS.388 or Mycoplasmoidaceae_MAG_05__testmultiplegenomes.RAST.CDS.387) or Mycoplasmoidaceae_MAG_05__testmultiplegenomes.RAST.CDS.761 or Mycoplasmoidaceae_MAG_05__testmultiplegenomes.RAST.CDS.385 | -
D glucose transport via PEP Pyr PTS | D-Glucose [extracellular_0] + Phosphoenolpyruvate [cytosol_0] => Pyruvate [cytosol_0] + D-glucose-6-phosphate [cytosol_0] | several | - | Mycoplasmoidaceae_MAG_05__testmultiplegenomes.RAST.CDS.437 or Mycoplasmoidaceae_MAG_05__testmultiplegenomes.RAST.CDS.438 or Mycoplasmoidaceae_MAG_05__testmultiplegenomes.RAST.CDS.435 or Mycoplasmoidaceae_MAG_05__testmultiplegenomes.RAST.CDS.436 | -
salicin transport via PEP:Pyr PTS | Phosphoenolpyruvate [cytosol_0] + Salicin [extracellular_0] <=> Pyruvate [cytosol_0] + Salicin-6P [cytosol_0] | several | - | Mycoplasmoidaceae_MAG_05__testmultiplegenomes.RAST.CDS.438 or Mycoplasmoidaceae_MAG_05__testmultiplegenomes.RAST.CDS.435 or Mycoplasmoidaceae_MAG_05__testmultiplegenomes.RAST.CDS.436 or Mycoplasmoidaceae_MAG_05__testmultiplegenomes.RAST.CDS.437 | -
D-glucosamine transport via PEP:Pyr PTS | Phosphoenolpyruvate [cytosol_0] + GLUM [extracellular_0] <=> Pyruvate [cytosol_0] + D-Glucosamine phosphate [cytosol_0] | several | - | Mycoplasmoidaceae_MAG_05__testmultiplegenomes.RAST.CDS.437 or Mycoplasmoidaceae_MAG_05__testmultiplegenomes.RAST.CDS.435 or Mycoplasmoidaceae_MAG_05__testmultiplegenomes.RAST.CDS.438 or Mycoplasmoidaceae_MAG_05__testmultiplegenomes.RAST.CDS.436 | -
D-fructose transport via PEP:Pyr PTS | Phosphoenolpyruvate [cytosol_0] + D-Fructose [extracellular_0] <=> Pyruvate [cytosol_0] + D-fructose-1-phosphate [cytosol_0] | several | - | Mycoplasmoidaceae_MAG_05__testmultiplegenomes.RAST.CDS.575 or (Mycoplasmoidaceae_MAG_05__testmultiplegenomes.RAST.CDS.436 or Mycoplasmoidaceae_MAG_05__testmultiplegenomes.RAST.CDS.435 or Mycoplasmoidaceae_MAG_05__testmultiplegenomes.RAST.CDS.438 or Mycoplasmoidaceae_MAG_05__testmultiplegenomes.RAST.CDS.437) or Mycoplasmoidaceae_MAG_05__testmultiplegenomes.RAST.CDS.575 or Mycoplasmoidaceae_MAG_05__testmultiplegenomes.RAST.CDS.575 | -
mannitol transport via PEP:Pyr PTS | Phosphoenolpyruvate [cytosol_0] + D-Mannitol [extracellular_0] <=> Pyruvate [cytosol_0] + D-mannitol-1-phosphate [cytosol_0] | several | - | Mycoplasmoidaceae_MAG_05__testmultiplegenomes.RAST.CDS.436 or Mycoplasmoidaceae_MAG_05__testmultiplegenomes.RAST.CDS.438 or Mycoplasmoidaceae_MAG_05__testmultiplegenomes.RAST.CDS.435 or Mycoplasmoidaceae_MAG_05__testmultiplegenomes.RAST.CDS.437 | -
maltose transport via PEP:Pyr PTS | Phosphoenolpyruvate [cytosol_0] + Maltose [extracellular_0] <=> Pyruvate [cytosol_0] + maltose-6-phosphate [cytosol_0] | several | - | Mycoplasmoidaceae_MAG_05__testmultiplegenomes.RAST.CDS.438 or Mycoplasmoidaceae_MAG_05__testmultiplegenomes.RAST.CDS.435 or Mycoplasmoidaceae_MAG_05__testmultiplegenomes.RAST.CDS.436 or Mycoplasmoidaceae_MAG_05__testmultiplegenomes.RAST.CDS.437 | -
sucrose transport via PEP:Pyr PTS | Phosphoenolpyruvate [cytosol_0] + Sucrose [extracellular_0] <=> Pyruvate [cytosol_0] + 6-Phosphosucrose [cytosol_0] | several | - | Mycoplasmoidaceae_MAG_05__testmultiplegenomes.RAST.CDS.438 or Mycoplasmoidaceae_MAG_05__testmultiplegenomes.RAST.CDS.435 or Mycoplasmoidaceae_MAG_05__testmultiplegenomes.RAST.CDS.436 or Mycoplasmoidaceae_MAG_05__testmultiplegenomes.RAST.CDS.437 | -
Galactitol transport via PEP:Pyr PTS | Phosphoenolpyruvate [cytosol_0] + Dulcose [extracellular_0] <=> Pyruvate [cytosol_0] + Galactitol 1-phosphate [cytosol_0] | several | - | Mycoplasmoidaceae_MAG_05__testmultiplegenomes.RAST.CDS.436 or Mycoplasmoidaceae_MAG_05__testmultiplegenomes.RAST.CDS.435 or Mycoplasmoidaceae_MAG_05__testmultiplegenomes.RAST.CDS.438 or Mycoplasmoidaceae_MAG_05__testmultiplegenomes.RAST.CDS.437 | -
N-Acetyl-D-glucosamine transport via PEP:Pyr PTS | Phosphoenolpyruvate [cytosol_0] + N-Acetyl-D-glucosamine [extracellular_0] <=> Pyruvate [cytosol_0] + N-Acetyl-D-glucosamine 6-phosphate [cytosol_0] | several | - | Mycoplasmoidaceae_MAG_05__testmultiplegenomes.RAST.CDS.437 or Mycoplasmoidaceae_MAG_05__testmultiplegenomes.RAST.CDS.436 or Mycoplasmoidaceae_MAG_05__testmultiplegenomes.RAST.CDS.435 or Mycoplasmoidaceae_MAG_05__testmultiplegenomes.RAST.CDS.438 | -
arbutin transport via PEP:Pyr PTS | Phosphoenolpyruvate [cytosol_0] + Ursin [extracellular_0] <=> Pyruvate [cytosol_0] + Arbutin-6P [cytosol_0] | several | - | Mycoplasmoidaceae_MAG_05__testmultiplegenomes.RAST.CDS.437 or Mycoplasmoidaceae_MAG_05__testmultiplegenomes.RAST.CDS.435 or Mycoplasmoidaceae_MAG_05__testmultiplegenomes.RAST.CDS.438 or Mycoplasmoidaceae_MAG_05__testmultiplegenomes.RAST.CDS.436 | -
D-sorbitol transport via PEP:Pyr PTS (periplasm) | Phosphoenolpyruvate [cytosol_0] + Sorbitol [extracellular_0] <=> Pyruvate [cytosol_0] + Sorbitol 6-phosphate [cytosol_0] | several | - | Mycoplasmoidaceae_MAG_05__testmultiplegenomes.RAST.CDS.437 or Mycoplasmoidaceae_MAG_05__testmultiplegenomes.RAST.CDS.438 or Mycoplasmoidaceae_MAG_05__testmultiplegenomes.RAST.CDS.435 or Mycoplasmoidaceae_MAG_05__testmultiplegenomes.RAST.CDS.436 | -
D-mannose transport via PEP:Pyr PTS | Phosphoenolpyruvate [cytosol_0] + D-Mannose [extracellular_0] <=> Pyruvate [cytosol_0] + D-mannose-6-phosphate [cytosol_0] | several | - | Mycoplasmoidaceae_MAG_05__testmultiplegenomes.RAST.CDS.437 or Mycoplasmoidaceae_MAG_05__testmultiplegenomes.RAST.CDS.436 or Mycoplasmoidaceae_MAG_05__testmultiplegenomes.RAST.CDS.438 or Mycoplasmoidaceae_MAG_05__testmultiplegenomes.RAST.CDS.435 | -
trehalose transport via PEP:Pyr PTS | Phosphoenolpyruvate [cytosol_0] + TRHL [extracellular_0] <=> Pyruvate [cytosol_0] + Trehalose 6-phosphate [cytosol_0] | several | - | Mycoplasmoidaceae_MAG_05__testmultiplegenomes.RAST.CDS.435 or Mycoplasmoidaceae_MAG_05__testmultiplegenomes.RAST.CDS.438 or Mycoplasmoidaceae_MAG_05__testmultiplegenomes.RAST.CDS.436 or Mycoplasmoidaceae_MAG_05__testmultiplegenomes.RAST.CDS.437 | -
cellobiose transport via PEP:Pyr PTS | Phosphoenolpyruvate [cytosol_0] + CELB [extracellular_0] <=> Pyruvate [cytosol_0] + cellobiose 6-phoshate [cytosol_0] | several | - | Mycoplasmoidaceae_MAG_05__testmultiplegenomes.RAST.CDS.658 | -
O2 transport via diffusion | O2 [extracellular_0] => O2 [cytosol_0] | several | - | unknown gene | -
CO2 transporter via diffusion | CO2 [extracellular_0] <=> CO2 [cytosol_0] | several | - | unknown gene | -
Methane Transport | Methane [extracellular_0] <=> Methane [cytosol_0] | several | - | unknown gene | -
hydrogen transport via diffusion (extracellular to periplasm) | H2 [cytosol_0] <=> H2 [extracellular_0] | several | - | unknown gene | -
H2Ot5 | H2O [extracellular_0] <=> H2O [cytosol_0] | several | - | unknown gene | -
acetate reversible transport via proton symport | Acetate [cytosol_0] + H+ [cytosol_0] => H+ [extracellular_0] + Acetate [extracellular_0] | several | 2.A.1.13.- | unknown gene | -
NADH dehydrogenase (ubiquinone-8 & 3.5 protons) | NADH [cytosol_0] + Ubiquinone-8 [cytosol_0] + 4.5 H+ [cytosol_0] => Ubiquinol-8 [cytosol_0] + 3.5 H+ [extracellular_0] + NAD [cytosol_0] | several | 1.6.5.3 | unknown gene | -
oligopeptide transporting ATPase | H2O [cytosol_0] + ATP [cytosol_0] + L-alanylglycine [extracellular_0] => ADP [cytosol_0] + Phosphate [cytosol_0] + H+ [cytosol_0] + L-alanylglycine [cytosol_0] | several | 3.6.3.23, 3.A.1.5.- | Mycoplasmoidaceae_MAG_05__testmultiplegenomes.RAST.CDS.297 | -
Dipeptide transport via ABC system (ala-thr) | H2O [cytosol_0] + ATP [cytosol_0] + ala-L-Thr-L [extracellular_0] => ADP [cytosol_0] + Phosphate [cytosol_0] + H+ [cytosol_0] + ala-L-Thr-L [cytosol_0] | several | 3.A.1.5.- | Mycoplasmoidaceae_MAG_05__testmultiplegenomes.RAST.CDS.297 | -
Dipeptide transport via ABC system (ala-glu) | H2O [cytosol_0] + ATP [cytosol_0] + ala-L-glu-L [extracellular_0] => ADP [cytosol_0] + Phosphate [cytosol_0] + H+ [cytosol_0] + ala-L-glu-L [cytosol_0] | several | 3.A.1.5.- | Mycoplasmoidaceae_MAG_05__testmultiplegenomes.RAST.CDS.297 | -
oligopeptide transporting ATPase | H2O [cytosol_0] + ATP [cytosol_0] + Cys-Gly [extracellular_0] => ADP [cytosol_0] + Phosphate [cytosol_0] + H+ [cytosol_0] + Cys-Gly [cytosol_0] | several | 3.6.3.23, 3.A.1.5.- | Mycoplasmoidaceae_MAG_05__testmultiplegenomes.RAST.CDS.297 | -
oligopeptide transporting ATPase | H2O [cytosol_0] + ATP [cytosol_0] + Gly-Met [extracellular_0] => ADP [cytosol_0] + Phosphate [cytosol_0] + H+ [cytosol_0] + Gly-Met [cytosol_0] | several | 3.6.3.23, 3.A.1.5.- | Mycoplasmoidaceae_MAG_05__testmultiplegenomes.RAST.CDS.297 | -
cytochrome oxidase bo3 (ubiquinol-8: 2.5 protons) | 0.5 O2 [cytosol_0] + 2.5 H+ [cytosol_0] + Ubiquinol-8 [cytosol_0] => H2O [cytosol_0] + 2.5 H+ [extracellular_0] + Ubiquinone-8 [cytosol_0] | several | - | Mycoplasmoidaceae_MAG_05__testmultiplegenomes.RAST.CDS.154 | -
oligopeptide transporting ATPase | H2O [cytosol_0] + ATP [cytosol_0] + ala-L-asp-L [extracellular_0] => ADP [cytosol_0] + Phosphate [cytosol_0] + H+ [cytosol_0] + ala-L-asp-L [cytosol_0] | several | 3.6.3.23, 3.A.1.5.- | Mycoplasmoidaceae_MAG_05__testmultiplegenomes.RAST.CDS.297 | -
Gly-Phe ABC transporters | H2O [cytosol_0] + ATP [cytosol_0] + Gly-Phe [extracellular_0] => ADP [cytosol_0] + Phosphate [cytosol_0] + H+ [cytosol_0] + Gly-Phe [cytosol_0] | several | 3.A.1.5.- | Mycoplasmoidaceae_MAG_05__testmultiplegenomes.RAST.CDS.297 | -
Gly-Cys ABC transporters | H2O [cytosol_0] + ATP [cytosol_0] + Gly-Cys [extracellular_0] => ADP [cytosol_0] + Phosphate [cytosol_0] + H+ [cytosol_0] + Gly-Cys [cytosol_0] | several | 3.A.1.5.- | Mycoplasmoidaceae_MAG_05__testmultiplegenomes.RAST.CDS.622 or Mycoplasmoidaceae_MAG_05__testmultiplegenomes.RAST.CDS.297 or (Mycoplasmoidaceae_MAG_05__testmultiplegenomes.RAST.CDS.624 or Mycoplasmoidaceae_MAG_05__testmultiplegenomes.RAST.CDS.623) | -
putrescine transport via ABC system | H2O [cytosol_0] + ATP [cytosol_0] + Putrescine [extracellular_0] => ADP [cytosol_0] + Phosphate [cytosol_0] + H+ [cytosol_0] + Putrescine [cytosol_0] | several | 3.6.3.31 | Mycoplasmoidaceae_MAG_05__testmultiplegenomes.RAST.CDS.341 | -
Transport of putrescine extracellular | H+ [extracellular_0] + Putrescine [extracellular_0] <=> Putrescine [cytosol_0] + H+ [cytosol_0] | several | - | unknown gene | -
oligopeptide transporting ATPase | H2O [cytosol_0] + ATP [cytosol_0] + Gly-Gln [extracellular_0] => ADP [cytosol_0] + Phosphate [cytosol_0] + H+ [cytosol_0] + Gly-Gln [cytosol_0] | several | 3.6.3.23, 3.A.1.5.- | Mycoplasmoidaceae_MAG_05__testmultiplegenomes.RAST.CDS.297 | -
Mg2 plus importing ATPase | H2O [cytosol_0] + ATP [cytosol_0] + Mg [extracellular_0] => ADP [cytosol_0] + Phosphate [cytosol_0] + H+ [cytosol_0] + Mg [cytosol_0] | several | 3.6.3.2, 7.2.2.m | unknown gene | -
Gly-Try ABC transporters | H2O [cytosol_0] + ATP [cytosol_0] + Gly-Tyr [extracellular_0] => ADP [cytosol_0] + Phosphate [cytosol_0] + H+ [cytosol_0] + Gly-Tyr [cytosol_0] | several | 3.A.1.5.- | Mycoplasmoidaceae_MAG_05__testmultiplegenomes.RAST.CDS.297 | -
ATP phosphohydrolase ferric ion transporting | H2O [cytosol_0] + ATP [cytosol_0] + fe3 [extracellular_0] => ADP [cytosol_0] + Phosphate [cytosol_0] + H+ [cytosol_0] + fe3 [cytosol_0] | several | 3.6.3.30, 7.2.2.e | unknown gene | -
oligopeptide transporting ATPase | H2O [cytosol_0] + ATP [cytosol_0] + Ala-Leu [extracellular_0] => ADP [cytosol_0] + Phosphate [cytosol_0] + H+ [cytosol_0] + Ala-Leu [cytosol_0] | several | 3.6.3.23, 3.A.1.5.- | Mycoplasmoidaceae_MAG_05__testmultiplegenomes.RAST.CDS.297 | -
oligopeptide transporting ATPase | H2O [cytosol_0] + ATP [cytosol_0] + gly-asp-L [extracellular_0] => ADP [cytosol_0] + Phosphate [cytosol_0] + H+ [cytosol_0] + gly-asp-L [cytosol_0] | several | 3.6.3.23 | Mycoplasmoidaceae_MAG_05__testmultiplegenomes.RAST.CDS.297 | -
Dipeptide transport via ABC system (gly-pro-L) | H2O [cytosol_0] + ATP [cytosol_0] + gly-pro-L [extracellular_0] => ADP [cytosol_0] + Phosphate [cytosol_0] + H+ [cytosol_0] + gly-pro-L [cytosol_0] | several | 3.A.1.5.- | Mycoplasmoidaceae_MAG_05__testmultiplegenomes.RAST.CDS.297 | -
Gly-Leu ABC transporters | H2O [cytosol_0] + ATP [cytosol_0] + Gly-Leu [extracellular_0] => ADP [cytosol_0] + Phosphate [cytosol_0] + H+ [cytosol_0] + Gly-Leu [cytosol_0] | several | 3.A.1.5.- | Mycoplasmoidaceae_MAG_05__testmultiplegenomes.RAST.CDS.297 | -
Dipeptide transport via ABC system (gly-glu) | H2O [cytosol_0] + ATP [cytosol_0] + gly-glu-L [extracellular_0] => ADP [cytosol_0] + Phosphate [cytosol_0] + H+ [cytosol_0] + gly-glu-L [cytosol_0] | several | - | Mycoplasmoidaceae_MAG_05__testmultiplegenomes.RAST.CDS.297 | -
oligopeptide transporting ATPase | H2O [cytosol_0] + ATP [cytosol_0] + Ala-Gln [extracellular_0] => ADP [cytosol_0] + Phosphate [cytosol_0] + H+ [cytosol_0] + Ala-Gln [cytosol_0] | several | 3.6.3.23, 3.A.1.5.- | Mycoplasmoidaceae_MAG_05__testmultiplegenomes.RAST.CDS.297 | -
Dipeptide transport via ABC system (met-ala) | H2O [cytosol_0] + ATP [cytosol_0] + met-L-ala-L [extracellular_0] => ADP [cytosol_0] + Phosphate [cytosol_0] + H+ [cytosol_0] + met-L-ala-L [cytosol_0] | several | 3.A.1.5.- | Mycoplasmoidaceae_MAG_05__testmultiplegenomes.RAST.CDS.297 | -
Dipeptide transport via ABC system (gly-asn) | H2O [cytosol_0] + ATP [cytosol_0] + gly-asn-L [extracellular_0] => ADP [cytosol_0] + Phosphate [cytosol_0] + H+ [cytosol_0] + gly-asn-L [cytosol_0] | several | 3.A.1.5.- | Mycoplasmoidaceae_MAG_05__testmultiplegenomes.RAST.CDS.297 | -
Methanol diffusion | Methanol [extracellular_0] <=> Methanol [cytosol_0] | several | - | unknown gene | -
oligopeptide transporting ATPase | H2O [cytosol_0] + ATP [cytosol_0] + Ala-His [extracellular_0] => ADP [cytosol_0] + Phosphate [cytosol_0] + H+ [cytosol_0] + Ala-His [cytosol_0] | several | 3.6.3.23, 3.A.1.5.- | Mycoplasmoidaceae_MAG_05__testmultiplegenomes.RAST.CDS.297 | -
Heme transport via ABC system | H2O [cytosol_0] + ATP [cytosol_0] + Heme [extracellular_0] <=> Phosphate [cytosol_0] + Heme [cytosol_0] + H+ [cytosol_0] + ADP [cytosol_0] | several | - | unknown gene | -
THRt2 | L-Threonine [extracellular_0] + H+ [extracellular_0] <=> L-Threonine [cytosol_0] + H+ [cytosol_0] | several | - | unknown gene | -
SERt2 | L-Serine [extracellular_0] + H+ [extracellular_0] <=> H+ [cytosol_0] + L-Serine [cytosol_0] | several | 2.A.42.-.- | unknown gene | -
Pantothenate reversible transport via proton symport | H+ [extracellular_0] + PAN [extracellular_0] <=> PAN [cytosol_0] + H+ [cytosol_0] | several | - | unknown gene | -
L-alanine transport in via proton symport | H+ [extracellular_0] + L-Alanine [extracellular_0] <=> L-Alanine [cytosol_0] + H+ [cytosol_0] | several | - | unknown gene | -
L-methionine reversible transport via proton symport | L-Methionine [extracellular_0] + H+ [extracellular_0] <=> L-Methionine [cytosol_0] + H+ [cytosol_0] | several | - | unknown gene | -
TYRt6 | L-Tyrosine [extracellular_0] + H+ [extracellular_0] <=> H+ [cytosol_0] + L-Tyrosine [cytosol_0] | several | 2.A.3.1.- | unknown gene | -
glycine transport in/out via proton symport | H+ [extracellular_0] + Glycine [extracellular_0] <=> Glycine [cytosol_0] + H+ [cytosol_0] | several | 2.A.3.1.- | unknown gene | -
L-tryptophan transport in via proton symport | H+ [extracellular_0] + L-Tryptophan [extracellular_0] <=> L-Tryptophan [cytosol_0] + H+ [cytosol_0] | several | 2.A.3.1.- | unknown gene | -
L lysine transport out via proton antiport reversible | L-Lysine [cytosol_0] + H+ [extracellular_0] <=> L-Lysine [extracellular_0] + H+ [cytosol_0] | several | - | unknown gene | -
HISt2 | L-Histidine [extracellular_0] + H+ [extracellular_0] <=> L-Histidine [cytosol_0] + H+ [cytosol_0] | several | - | unknown gene | -
Branched chain amino acid:H+ symporter (Isoleucine) | L-Isoleucine [extracellular_0] + H+ [extracellular_0] <=> L-Isoleucine [cytosol_0] + H+ [cytosol_0] | several | - | unknown gene | -
Nicotinate transport Plasma membrane | Niacin [extracellular_0] <=> Niacin [cytosol_0] | several | - | unknown gene | -
L-glutamine reversible transport via proton symport | H+ [extracellular_0] + L-Glutamine [extracellular_0] <=> L-Glutamine [cytosol_0] + H+ [cytosol_0] | several | - | unknown gene | -
Aspartate-H+ symport | H+ [extracellular_0] + L-Aspartate [extracellular_0] <=> L-Aspartate [cytosol_0] + H+ [cytosol_0] | several | - | unknown gene | -
S adenosylmethionine permease SAM3 | H+ [extracellular_0] + S-Adenosyl-L-methionine [extracellular_0] <=> H+ [cytosol_0] + S-Adenosyl-L-methionine [cytosol_0] | several | - | unknown gene | -
L-cysteine reversible transport via proton symport | L-Cysteine [extracellular_0] + H+ [extracellular_0] <=> L-Cysteine [cytosol_0] + H+ [cytosol_0] | several | - | unknown gene | -
L-valine transport in via proton symport | L-Valine [extracellular_0] + H+ [extracellular_0] <=> H+ [cytosol_0] + L-Valine [cytosol_0] | several | - | unknown gene | -
Biotin uptake | BIOT [extracellular_0] + H+ [extracellular_0] <=> H+ [cytosol_0] + BIOT [cytosol_0] | several | - | unknown gene | -
GLUt2 | H+ [extracellular_0] + L-Glutamate [extracellular_0] <=> L-Glutamate [cytosol_0] + H+ [cytosol_0] | several | - | unknown gene | -
L-proline transport in via proton symport | H+ [extracellular_0] + L-Proline [extracellular_0] <=> L-Proline [cytosol_0] + H+ [cytosol_0] | several | - | unknown gene | -
ARGt2 | L-Arginine [extracellular_0] + H+ [extracellular_0] <=> H+ [cytosol_0] + L-Arginine [cytosol_0] | several | - | unknown gene | -
Cob(1)alamin transport via ABC system (periplasm) | ATP [cytosol_0] + H2O [cytosol_0] + Cbl [extracellular_0] <=> Phosphate [cytosol_0] + Cbl [cytosol_0] + H+ [cytosol_0] + ADP [cytosol_0] | several | 3.6.3.33 | unknown gene | -
Branched chain amino acid:H+ symporter (Leucine) | H+ [extracellular_0] + L-Leucine [extracellular_0] <=> L-Leucine [cytosol_0] + H+ [cytosol_0] | several | - | unknown gene | -
PHEt6 | H+ [extracellular_0] + L-Phenylalanine [extracellular_0] <=> L-Phenylalanine [cytosol_0] + H+ [cytosol_0] | several | 2.A.3.1.- | unknown gene | -
riboflavin transport in via proton symport | H+ [extracellular_0] + Riboflavin [extracellular_0] <=> H+ [cytosol_0] + Riboflavin [cytosol_0] | several | - | unknown gene | -
Thiamine transporter | H+ [extracellular_0] + Thiamin [extracellular_0] <=> H+ [cytosol_0] + Thiamin [cytosol_0] | several | - | unknown gene | -
Pyridoxal transport | Pyridoxal [extracellular_0] <=> Pyridoxal [cytosol_0] | several | - | unknown gene | -
folate transport via proton simport | Folate [extracellular_0] + H+ [extracellular_0] <=> Folate [cytosol_0] + H+ [cytosol_0] | several | - | unknown gene | -
L-asparagine transport in via proton symport | L-Asparagine [extracellular_0] + H+ [extracellular_0] <=> H+ [cytosol_0] + L-Asparagine [cytosol_0] | several | - | unknown gene | -
zinc transport via ABC system | Zn2+ [extracellular_0] + H2O [cytosol_0] + ATP [cytosol_0] => Zn2+ [cytosol_0] + Phosphate [cytosol_0] + H+ [cytosol_0] + ADP [cytosol_0] | several | 3.A.1.15.-, 7.2.2.s | unknown gene | -
GTP transport via diffusion (extracellular to periplasm) | GTP [extracellular_0] => GTP [cytosol_0] | several | - | unknown gene | -
Fatty acid (dodecanoate) transport via facilitated irreversible diffusion (extracellular to periplasm) | ddca [extracellular_0] => ddca [cytosol_0] | several | - | unknown gene | -
1,2 diacylglycerol transport via flipping (periplasm to cytoplasm, n-C18:0) | 1,2-Diacyl-sn-glycerol dioctadecanoyl [extracellular_0] => 1,2-Diacyl-sn-glycerol dioctadecanoyl [cytosol_0] | several | - | unknown gene | -
S-Adenosyl-L-homocysteine transporter | S-Ribosylhomocysteine [cytosol_0] => S-Ribosylhomocysteine [extracellular_0] | several | - | unknown gene | -
cobalt (Co+2) transport out via proton antiport (periplasm) | Co2+ [extracellular_0] + H+ [cytosol_0] => H+ [extracellular_0] + Co2+ [cytosol_0] | several | - | unknown gene | -
GABA specific permease | 5-Aminolevulinate [extracellular_0] + H+ [extracellular_0] => 5-Aminolevulinate [cytosol_0] + H+ [cytosol_0] | several | - | unknown gene | -
phosphate ABC transporter permease protein | PPi [cytosol_0] + H+ [cytosol_0] => H+ [extracellular_0] + PPi [extracellular_0] | several | - | unknown gene | -
4-Hydroxybenzoate transport via proton symport | 4-Hydroxybenzoate [extracellular_0] + H+ [extracellular_0] => H+ [cytosol_0] + 4-Hydroxybenzoate [cytosol_0] | several | - | unknown gene | -
UMP transport in via proton symport | H+ [extracellular_0] + UMP [extracellular_0] => UMP [cytosol_0] + H+ [cytosol_0] | several | - | unknown gene | -
AMP transport in/out via proton symport | AMP [extracellular_0] + H+ [extracellular_0] => H+ [cytosol_0] + AMP [cytosol_0] | several | - | unknown gene | -
NADP transporter | NADP [extracellular_0] => NADP [cytosol_0] | several | - | unknown gene | -
Tetradecanoate transport via proton symport | H+ [extracellular_0] + Myristic acid [extracellular_0] => Myristic acid [cytosol_0] + H+ [cytosol_0] | several | - | unknown gene | -
dTTP reversible uniport | TTP [extracellular_0] => TTP [cytosol_0] | several | - | unknown gene | -
CoA transporter | CoA [extracellular_0] => CoA [cytosol_0] | several | - | unknown gene | -
M-diaminopimelic acid ABC transport (periplasm) | meso-2,6-Diaminopimelate [extracellular_0] + ATP [cytosol_0] + H2O [cytosol_0] => meso-2,6-Diaminopimelate [cytosol_0] + Phosphate [cytosol_0] + ADP [cytosol_0] + H+ [cytosol_0] | several | 7.4.2.- | unknown gene | -
L-arabinose transport via ABC system | H2O [cytosol_0] + D-Arabinose [extracellular_0] + ATP [cytosol_0] => Phosphate [cytosol_0] + D-Arabinose [cytosol_0] + ADP [cytosol_0] + H+ [cytosol_0] | several | - | unknown gene | -
manganese transport in via proton symport | H+ [extracellular_0] + Mn2+ [extracellular_0] => H+ [cytosol_0] + Mn2+ [cytosol_0] | several | 2.A.55.-.- | unknown gene | -
Copper transport via ABC system | ATP [cytosol_0] + Cu2+ [extracellular_0] + H2O [cytosol_0] => H+ [cytosol_0] + ADP [cytosol_0] + Phosphate [cytosol_0] + Cu2+ [cytosol_0] | several | - | unknown gene | -
chorismate transport in/out via proton symport | Chorismate [extracellular_0] + H+ [extracellular_0] => Chorismate [cytosol_0] + H+ [cytosol_0] | several | - | unknown gene | -
Chlorideproton antiport | 2 Cl- [extracellular_0] + H+ [cytosol_0] => H+ [extracellular_0] + 2 Cl- [cytosol_0] | several | - | unknown gene | -
NADH dehydrogenase (demethylmenaquinone-8 & 2.8 protons) | NAD [cytosol_0] + 2.8 H+ [extracellular_0] + 2-Demethylmenaquinol 8 [cytosol_0] => NADH [cytosol_0] + 3.8 H+ [cytosol_0] + 2-Demethylmenaquinone 8 [cytosol_0] | several | 1.6.5.3 | unknown gene | -
calcium transport in/out via proton antiporter | Ca2+ [extracellular_0] + H+ [cytosol_0] => H+ [extracellular_0] + Ca2+ [cytosol_0] | several | 2.A.19.-.- | unknown gene | -
D-alanyl-D-alanine (DalaDala) transport via ABC system (periplasm) | H2O [cytosol_0] + Ala-Ala [extracellular_0] + ATP [cytosol_0] => Ala-Ala [cytosol_0] + ADP [cytosol_0] + H+ [cytosol_0] + Phosphate [cytosol_0] | several | 3.6.3.23 | unknown gene | -
ammonium transport out via K+ antiport | K+ [extracellular_0] + NH3 [cytosol_0] => K+ [cytosol_0] + NH3 [extracellular_0] | several | - | unknown gene | -
sulfate transport in via proton symport | Sulfate [extracellular_0] + H+ [extracellular_0] => H+ [cytosol_0] + Sulfate [cytosol_0] | several | 2.A.53.-.- | unknown gene | -
cytochrome-c oxidase (2 protons translocated) | Cytochrome-C-red [cytosol_0] + 0.5 O2 [cytosol_0] + 6 H+ [cytosol_0] => H2O [cytosol_0] + 4 H+ [extracellular_0] + Cytochrome-C-ox [cytosol_0] | several | - | unknown gene | -
sul00010_c0 | Formate [cytosol_0] + 3 H+ [cytosol_0] + 2 Cytochrome-C-ox [cytosol_0] => 2 Cytochrome-C-red [cytosol_0] + H+ [extracellular_0] + CO2 [cytosol_0] | several | - | unknown gene | -
cytochrome-c reductase (ubiquinol: 2 protons) | Ubiquinol-8 [cytosol_0] + 2 Cytochrome-C-ox [cytosol_0] => 2 Cytochrome-C-red [cytosol_0] + 2 H+ [extracellular_0] + Ubiquinone-8 [cytosol_0] | several | - | unknown gene | -
spermidine transport via ABC system | H2O [cytosol_0] + ATP [cytosol_0] + Spermidine [extracellular_0] => ADP [cytosol_0] + Phosphate [cytosol_0] + H+ [cytosol_0] + Spermidine [cytosol_0] | several | 3.6.3.31 | Mycoplasmoidaceae_MAG_05__testmultiplegenomes.RAST.CDS.341 | -
spermidine transport in via proton antiport | H+ [extracellular_0] + Spermidine [cytosol_0] <=> H+ [cytosol_0] + Spermidine [extracellular_0] | several | - | unknown gene | -